Lactobacillus johnsonii strain LJ0 (Tjmoutinho/Lactobacillus): Nicotinate and nicotinamide metabolism
Organism: Lactobacillus johnsonii
8 reactions and 7 genes.
The model file names no subsystems; reactions are grouped by the subsystem or pathway that their identifiers have in BiGG, VMH, KEGG or MetaCyc, so a group may be only a fragment of its pathway.

- H2O + Nicotinamide => NH3 + Niacin in the cytosol. Nicotinamide amidohydrolase (EC 3.5.1.19, 3.5.1.4), encoded by 33959_._304_._peg_._1392.
- PPi + Nicotinate ribonucleotide <=> PRPP + Niacin in the cytosol. Nicotinate D-ribonucleotide:diphosphate phosphoribosyltransferase (EC 2.4.2.11), encoded by 33959_._304_._peg_._691.
- H+ + PRPP + Quinolinate => CO2 + PPi + Nicotinate ribonucleotide in the cytosol. Nicotinate-nucleotide:pyrophosphate phosphoribosyltransferase (carboxylating) (EC 2.4.2.19), encoded by 33959_._304_._peg_._284.
- ATP + Nicotinate ribonucleotide <=> PPi + Deamido-NAD in the cytosol. ATP:nicotinamide-nucleotide adenylyltransferase (EC 2.7.7.1, 2.7.7.18), encoded by 33959_._304_._peg_._1701 or 33959_._304_._peg_._1701.
- ATP + NH3 + Deamido-NAD => NAD + PPi + AMP + 2 H+ in the cytosol. deamido-NAD+:ammonia ligase (AMP-forming) (EC 6.3.1.5, 6.3.5.1), encoded by 33959_._304_._peg_._690.
- ATP + N-Ribosylnicotinamide <=> ADP + H+ + Nicotinamide ribonucleotide in the cytosol. ATP:N-ribosylnicotinamide 5'-phosphotransferase (EC 2.7.1.22), encoded by 33959_._304_._peg_._885.
- ATP + Nicotinamide ribonucleotide <=> NAD + PPi in the cytosol. ATP:nicotinamide-nucleotide adenylyltransferase (EC 2.7.7.1, 2.7.7.18), encoded by 33959_._304_._peg_._1701.
- ATP + NAD <=> NADP + ADP + H+ in the cytosol. ATP:NAD+ 2'-phosphotransferase (EC 2.7.1.23), encoded by 33959_._304_._peg_._720.

Genes: 33959_._304_._peg_._284, 33959_._304_._peg_._1392, 33959_._304_._peg_._1701, 33959_._304_._peg_._691, 33959_._304_._peg_._885, 33959_._304_._peg_._720, 33959_._304_._peg_._690